One subsystem of 1965572.0 (lanl/friendlyNets), a genome-scale metabolic model of Pseudoflavonifractor sp. An176: 7 reactions and 6 genes.
The model file names no subsystems; reactions are grouped by the subsystem or pathway that their identifiers have in BiGG, VMH, KEGG or MetaCyc, so a group may be only a fragment of its pathway.

reaction | equation | compartment | EC | gene rule | PMID
UDP-N-acetylmuramoyl-L-alanyl-D-glutamyl-L-lysine:alanyl-D-alanine | Ala-Ala + UDP-N-acetylmuramoyl-L-alanyl-gamma-D-glutamyl-L-lysine + ATP → ADP + Phosphate + H+ + UDPMurAc(oyl-L-Ala-D-gamma-Glu-L-Lys-D-Ala-D-Ala) | cytosol | 6.3.2.10 | WP_087228918.1 | -
UDPMurAc(oyl-L-Ala-D-gamma-Glu-L-Lys-D-Ala-D-Ala):undecaprenyl-phosphate phospho-N-acetylmuramoyl-pentapeptide-transferase | Undecaprenylphosphate + UDPMurAc(oyl-L-Ala-D-gamma-Glu-L-Lys-D-Ala-D-Ala) ⇌ MurAc(oyl-L-Ala-D-gamma-Glu-L-Lys-D-Ala-D-Ala)-diphospho- undecaprenol + UMP | cytosol | 2.7.8.13 | WP_087231270.1 | -
UDP-N-acetylmuramoyl-L-alanyl-gamma-D-glutamyl-meso-2,6-diaminopimeloyl-D-alanyl-D-alanine:undecaprenyl-phosphate phospho-N-acetylmuramoyl-pentapeptide-transferase | UDP-N-acetylmuramoyl-L-alanyl-D-glutamyl-6-carboxy-L-lysyl-D-alanyl- D-alanine + Undecaprenylphosphate ⇌ UMP + Undecaprenyl-diphospho-N-acetylmuramoyl-L-alanyl-D-glutamyl-meso-2-6-diaminopimeloyl-D-alanyl-D-alanine | cytosol | 2.7.8.13 | WP_087231270.1 | -
UDP-N-acetyl-D-glucosamine:undecaprenyl-diphospho-N-acetylmuramoyl-L-alanyl-gamma-D-glutamyl-meso-2,6-diaminopimeloyl-D-alanyl-D-alanine 4-beta-N-acetylglucosaminlytransferase | UDP-N-acetylglucosamine + Undecaprenyl-diphospho-N-acetylmuramoyl-L-alanyl-D-glutamyl-meso-2-6-diaminopimeloyl-D-alanyl-D-alanine ⇌ UDP + Undecaprenyl-diphospho-N-acetylmuramoyl--N-acetylglucosamine-L-ala-D-glu-meso-2-6-diaminopimeloyl-D-ala-D-ala | cytosol | 2.4.1.227 | WP_087231273.1 | -
UDP-N-acetyl-D-glucosamine:N-acetyl-alpha-D-muramyl(oyl-L-Ala-gamma-D-Glu-L-Lys-D-Ala-D-Ala)-diphosphoundecaprenol 4-beta-N-acetylglucosaminlytransferase | UDP-N-acetylglucosamine + MurAc(oyl-L-Ala-D-gamma-Glu-L-Lys-D-Ala-D-Ala)-diphospho- undecaprenol ⇌ UDP + Undecaprenyl-diphospho-N-acetylmuramoyl-(N-acetylglucosamine)-L-alanyl-gamma-D-glutamyl-L-lysyl-D-alanyl-D-alanine | cytosol | 2.4.1.227 | WP_087231273.1 | -
Undecaprenyl-diphospho-N-acetylmuramoyl-(N-acetylglucosamine)-L-alanyl-gamma-D-glutamyl-L-lysyl-D-alanyl-D-alanine:ammonia ligase (ADP-forming) | Undecaprenyl-diphospho-N-acetylmuramoyl-(N-acetylglucosamine)-L-alanyl-gamma-D-glutamyl-L-lysyl-D-alanyl-D-alanine + ATP + NH3 → Undecaprenyl-diphospho-N-acetylmuramoyl-(N-acetylglucosamine)-L-alanyl-D-isoglutaminyl-L-lysyl-D-alanyl-D-alanine + ADP + Phosphate + H+ | cytosol | 6.3.5.- | WP_087229262.1 | -
Undecaprenyl-diphosphate phosphohydrolase | H2O + Bactoprenyl diphosphate → Phosphate + 2 H+ + Undecaprenylphosphate | cytosol | 3.6.1.27 | WP_242954855.1 or WP_087229391.1 | -

Subsystem: Peptidoglycan biosynthesis